A KEGG organism pathway
Organism: Folsomia candida (Eukaryotes > Animals > other Arthropods > Springtails) (part 1 of 2)
Projected from a reference pathway through KEGG orthologs, so not all of it need apply to this organism.

## Reaction sequence 1
Step 1: Glycine <=> 5-Aminolevulinate. Succinyl-CoA + Glycine <=> 5-Aminolevulinate + CoA + CO2 (R00830, EC 2.3.1.37). Catalysed by 5-aminolevulinate synthase: Alas (110856852).
Step 2: 5-Aminolevulinate <=> Porphobilinogen. 2 5-Aminolevulinate <=> Porphobilinogen + 2 H2O (R00036, EC 4.2.1.24). Catalysed by porphobilinogen synthase: 110858391.
Step 3: Porphobilinogen <=> Hydroxymethylbilane. 4 Porphobilinogen + H2O <=> Hydroxymethylbilane + 4 Ammonia (R00084, EC 2.5.1.61). Catalysed by hydroxymethylbilane synthase: l(3)02640 (110847993).
Step 4: Hydroxymethylbilane <=> Uroporphyrinogen III. Hydroxymethylbilane <=> Uroporphyrinogen III + H2O (R03165, EC 4.2.1.75). Catalysed by uroporphyrinogen-III synthase: 110853510.
Step 5: Uroporphyrinogen III <=> Coproporphyrinogen III. Uroporphyrinogen III <=> Coproporphyrinogen III + 4 CO2 (R03197, EC 4.1.1.37). Catalysed by uroporphyrinogen decarboxylase: Urod (110856704).
Step 6: Coproporphyrinogen III <=> Protoporphyrinogen IX. Coproporphyrinogen III + Oxygen <=> Protoporphyrinogen IX + 2 CO2 + 2 H2O (R03220, EC 1.3.3.3). Catalysed by coproporphyrinogen III oxidase: Coprox (110859770).
Step 7: Protoporphyrinogen IX <=> Protoporphyrin. Protoporphyrinogen IX + 3 Oxygen <=> Protoporphyrin + 3 Hydrogen peroxide (R03222, EC 1.3.3.4). Catalysed by protoporphyrinogen/coproporphyrinogen III oxidase: Ppox (110860015).
Step 8: Protoporphyrin <=> Heme. Protoporphyrin + Fe2+ <=> Heme + 2 H+ (R00310, EC 4.98.1.1). Catalysed by protoporphyrin/coproporphyrin ferrochelatase: FeCH (110853558).

## Reaction sequence 2
Step 1: Dimethylallyl diphosphate + Isopentenyl diphosphate <=> Geranyl diphosphate. Dimethylallyl diphosphate + Isopentenyl diphosphate <=> Diphosphate + Geranyl diphosphate (R01658, EC 2.5.1.1). Catalysed by farnesyl diphosphate synthase: 110841779, 110841815, 110848128, 110854441, 110854442, 110854515, 110863483; geranylgeranyl diphosphate synthase, type III: 110844921, 110845011, 110846000, 110850383, 110850426, 110854757, 110854851, 110854853, 110855550, 110855695, qm (110858750), 110861255, 110861860, 110863155.
Step 2: Geranyl diphosphate + Isopentenyl diphosphate <=> trans,trans-Farnesyl diphosphate. Geranyl diphosphate + Isopentenyl diphosphate <=> Diphosphate + trans,trans-Farnesyl diphosphate (R02003, EC 2.5.1.10). Catalysed by farnesyl diphosphate synthase: 110841779, 110841815, 110848128, 110854441, 110854442, 110854515, 110863483; geranylgeranyl diphosphate synthase, type III: 110844921, 110845011, 110846000, 110850383, 110850426, 110854757, 110854851, 110854853, 110855550, 110855695, qm, 110861255, 110861860, 110863155.
Step 3: trans,trans-Farnesyl diphosphate + Isopentenyl diphosphate <=> Geranylgeranyl diphosphate. trans,trans-Farnesyl diphosphate + Isopentenyl diphosphate <=> Diphosphate + Geranylgeranyl diphosphate (R02061, EC 2.5.1.29). Catalysed by geranylgeranyl diphosphate synthase, type III: 110844921, 110845011, 110846000, 110850383, 110850426, 110854757, 110854851, 110854853, 110855550, 110855695, qm, 110861255, 110861860, 110863155.

## Reaction sequence 3 (genes listed for only part of it)
Step 1: D-Ribulose 1,5-bisphosphate <=> 2-Phosphoglycolate + 3-Phospho-D-glycerate. Reaction R03140. No gene is listed for this step.
Step 2: 2-Phosphoglycolate <=> Glycolate. 2-Phosphoglycolate + H2O <=> Glycolate + Orthophosphate (R01334, EC 3.1.3.18). Catalysed by phosphoglycolate phosphatase: 110850992.
Step 3: Glycolate + Oxygen <=> Glyoxylate + Hydrogen peroxide (R00475, EC 1.1.3.15). Catalysed by (S)-2-hydroxy-acid oxidase: 110844888, 110845530, 110847236, 110849665, 110849962, 110852627, 110857409.
Step 4: Hydrogen peroxide <=> Oxygen. 2 Hydrogen peroxide <=> Oxygen + 2 H2O (R00009, EC 1.11.1.6). Catalysed by catalase: 110843052, 110845517, 110850418, 110850420, 110858240, 110858243, 110858315, 110858331, 110863660.
Step 5: From the product of step 3: Glyoxylate + L-Glutamate <=> 2-Oxoglutarate + Glycine. Glycine + 2-Oxoglutarate <=> Glyoxylate + L-Glutamate (R00372, EC 2.6.1.44). Catalysed by alanine-glyoxylate transaminase / (R)-3-amino-2-methylpropionate-pyruvate transaminase: 110855892; alanine-glyoxylate transaminase / serine-glyoxylate transaminase / serine-pyruvate transaminase: 110853583, 110862108, 110863005, 110863094.
- Alternative to step 5: Glyoxylate => Glycine. L-Alanine + Glyoxylate <=> Pyruvate + Glycine (R00369, EC 2.6.1.44). Catalysed by alanine-glyoxylate transaminase / (R)-3-amino-2-methylpropionate-pyruvate transaminase: 110855892; alanine-glyoxylate transaminase / serine-glyoxylate transaminase / serine-pyruvate transaminase: 110853583, 110862108, 110863005, 110863094.
Step 6: Glycine <=> L-Serine. 5,10-Methylenetetrahydrofolate + Glycine + H2O <=> Tetrahydrofolate + L-Serine (R00945, EC 2.1.2.1). Catalysed by glycine hydroxymethyltransferase: Shmt (110862529).
Step 7: L-Serine + Glyoxylate <=> Hydroxypyruvate + Glycine (R00588, EC 2.6.1.45). Catalysed by alanine-glyoxylate transaminase / serine-glyoxylate transaminase / serine-pyruvate transaminase: 110853583, 110862108, 110863005, 110863094.
Step 8: Hydroxypyruvate <=> D-Glycerate. D-Glycerate + NAD+ <=> Hydroxypyruvate + NADH + H+ (R01388, EC 1.1.1.81). Catalysed by glyoxylate/hydroxypyruvate reductase: 110862584. Alternatively: D-Glycerate + NADP+ <=> Hydroxypyruvate + NADPH + H+ (R01392, EC 1.1.1.79, 1.1.1.81). Catalysed by glyoxylate/hydroxypyruvate reductase: 110862584.
Step 9: D-Glycerate <=> 3-Phospho-D-glycerate. Reaction R01514. No gene is listed for this step.
Step 10: From the product of step 7: Glycine <=> Ammonia. Glycine + Tetrahydrofolate + NAD+ <=> 5,10-Methylenetetrahydrofolate + Ammonia + CO2 + NADH + H+ (R01221, EC 1.4.1.27). Catalysed by glycine cleavage system P protein (glycine dehydrogenase): 110846172; dihydrolipoyl dehydrogenase: 110853637; glycine cleavage system T protein (aminomethyltransferase): 110851702; glycine cleavage system H protein: ppl (110849551).

## Reaction sequence 4 (genes listed for only part of it)
Step 1: Acetyl-CoA <=> Acetoacetyl-CoA. 2 Acetyl-CoA <=> CoA + Acetoacetyl-CoA (R00238, EC 2.3.1.16, 2.3.1.9). Catalysed by acetyl-CoA C-acetyltransferase: Acat1 (110842420), Acat2 (110858058); acetyl-CoA acyltransferase 2: 110860027, 110860110; acetyl-CoA acyltransferase: Mtpbeta (110851626).
Step 2: Acetoacetyl-CoA + Acetyl-CoA <=> (S)-3-Hydroxy-3-methylglutaryl-CoA. (S)-3-Hydroxy-3-methylglutaryl-CoA + CoA <=> Acetyl-CoA + H2O + Acetoacetyl-CoA (R01978, EC 2.3.3.10). Catalysed by hydroxymethylglutaryl-CoA synthase: 110856680.
Step 3: (S)-3-Hydroxy-3-methylglutaryl-CoA <=> (R)-Mevalonate. (R)-Mevalonate + CoA + 2 NADP+ <=> (S)-3-Hydroxy-3-methylglutaryl-CoA + 2 NADPH + 2 H+ (R02082, EC 1.1.1.34). Catalysed by hydroxymethylglutaryl-CoA reductase (NADPH): 110843199, 110848874.
Step 4: (R)-Mevalonate <=> (R)-5-Phosphomevalonate. Reaction R02245. No gene is listed for this step.
Step 5: (R)-5-Phosphomevalonate <=> (R)-5-Diphosphomevalonate. ATP + (R)-5-Phosphomevalonate <=> ADP + (R)-5-Diphosphomevalonate (R03245, EC 2.7.4.2). Catalysed by phosphomevalonate kinase: 110852780.
Step 6: (R)-5-Diphosphomevalonate <=> Isopentenyl diphosphate. ATP + (R)-5-Diphosphomevalonate <=> ADP + Orthophosphate + Isopentenyl diphosphate + CO2 (R01121, EC 4.1.1.33). Catalysed by diphosphomevalonate decarboxylase: Mvd (110856007).
Step 7: Isopentenyl diphosphate <=> Dimethylallyl diphosphate (R01123, EC 5.3.3.2). Catalysed by isopentenyl-diphosphate Delta-isomerase: Idi (110858446).

## Reaction sequence 5 (genes listed for only part of it)
Step 1: Acetyl-CoA + Oxaloacetate <=> Citrate. Citrate + CoA <=> Acetyl-CoA + H2O + Oxaloacetate (R00351, EC 2.3.3.1). Catalysed by citrate synthase: kdn (110845979).
Step 2: Citrate <=> cis-Aconitate. Citrate <=> cis-Aconitate + H2O (R01325, EC 4.2.1.3). Catalysed by aconitate hydratase: 110853797, mAcon1 (110856295).
Step 3: cis-Aconitate <=> Isocitrate. Isocitrate <=> cis-Aconitate + H2O (R01900, EC 4.2.1.3). Catalysed by aconitate hydratase: 110853797, mAcon1.
Step 4: Isocitrate <=> Glyoxylate. Reaction R00479. No gene is listed for this step.
Step 5: Acetyl-CoA + Glyoxylate => (S)-Malate. Reaction R00472 or R00473 then R10612. No gene is listed for this step.
Step 6: (S)-Malate <=> Oxaloacetate. (S)-Malate + NAD+ <=> Oxaloacetate + NADH + H+ (R00342, EC 1.1.1.37). Catalysed by malate dehydrogenase: Mdh1 (110845081); malate dehydrogenase: 110843629, 110849775, 110854771, Mdh2 (110857035).

## Further reactions
- Delta7-Avenasterol <=> 5-Dehydroavenasterol. Delta7-Avenasterol + 2 Ferrocytochrome b5 + Oxygen + 2 H+ <=> 5-Dehydroavenasterol + 2 Ferricytochrome b5 + 2 H2O (R07486, EC 1.14.19.20). Catalysed by Delta7-sterol 5-desaturase: 110843818, 110862568.
- 5-Dehydroavenasterol <=> Isofucosterol (R07487, EC 1.3.1.21). Catalysed by 7-dehydrocholesterol reductase: 110843314, 110847206.
- Isofucosterol <=> beta-Sitosterol. Isofucosterol + NADPH + H+ <=> beta-Sitosterol + NADP+ (R07488, EC 1.3.1.-). Catalysed by Delta24-sterol reductase: 110847379, 110848960, 110850479, 110851903, 110854895, 110855958, 110856153, 110857708, 110857900, 110860754, 110861125, 110861204, 110861284.
- Episterol <=> 5-Dehydroepisterol. Episterol + 2 Ferrocytochrome b5 + Oxygen + 2 H+ <=> 5-Dehydroepisterol + 2 Ferricytochrome b5 + 2 H2O (R07491, EC 1.14.19.20). Catalysed by Delta7-sterol 5-desaturase: 110843818, 110862568.
- 5-Dehydroepisterol <=> 24-Methylenecholesterol (R07492, EC 1.3.1.21). Catalysed by 7-dehydrocholesterol reductase: 110843314, 110847206.
- 24-Methylenecholesterol <=> Campesterol. 24-Methylenecholesterol + NADPH + H+ <=> Campesterol + NADP+ (R07493, EC 1.3.1.-). Catalysed by Delta24-sterol reductase: 110847379, 110848960, 110850479, 110851903, 110854895, 110855958, 110856153, 110857708, 110857900, 110860754, 110861125, 110861204, 110861284.
- trans,trans-Farnesyl diphosphate <=> Presqualene diphosphate. 2 trans,trans-Farnesyl diphosphate <=> Diphosphate + Presqualene diphosphate (R00702, EC 2.5.1.21). Catalysed by farnesyl-diphosphate farnesyltransferase: 110850303, 110850304, 110857438, 110861147.
- Presqualene diphosphate <=> Squalene. Presqualene diphosphate + NADPH + H+ <=> Diphosphate + Squalene + NADP+ (R02872, EC 2.5.1.21). Catalysed by farnesyl-diphosphate farnesyltransferase: 110850303, 110850304, 110857438, 110861147.
- OPC8-CoA <=> trans-2-Enoyl-OPC8-CoA. OPC8-CoA + FAD <=> trans-2-Enoyl-OPC8-CoA + FADH2 (R07888, EC 1.3.3.6). Catalysed by acyl-CoA oxidase: 110847636, 110858451, 110858588.
- OPC6-CoA <=> trans-2-Enoyl-OPC6-CoA. OPC6-CoA + FAD <=> trans-2-Enoyl-OPC6-CoA + FADH2 (R07892, EC 1.3.3.6). Catalysed by acyl-CoA oxidase: 110847636, 110858451, 110858588.
- OPC4-CoA <=> trans-2-Enoyl-OPC4-CoA. OPC4-CoA + FAD <=> trans-2-Enoyl-OPC4-CoA + FADH2 (R07896, EC 1.3.3.6). Catalysed by acyl-CoA oxidase: 110847636, 110858451, 110858588.
- 4-Coumarate <=> p-Coumaroyl-CoA. ATP + 4-Coumarate + CoA <=> AMP + Diphosphate + p-Coumaroyl-CoA (R01616, EC 6.2.1.12). Catalysed by 4-coumarate--CoA ligase: 110842169, 110844323, 110845222, 110849591, 110850424, 110858323, 110858324, 110858455, 110858543, 110858582, 110859824, 110860508.
- 3-Methyl-2-oxobutanoic acid <=> L-Valine. L-Valine + 2-Oxoglutarate <=> 3-Methyl-2-oxobutanoic acid + L-Glutamate (R01214, EC 2.6.1.42). Catalysed by branched-chain amino acid aminotransferase: Bcat (110851508).
- (S)-3-Methyl-2-oxopentanoic acid <=> L-Isoleucine. L-Isoleucine + 2-Oxoglutarate <=> (S)-3-Methyl-2-oxopentanoic acid + L-Glutamate (R02199, EC 2.6.1.42). Catalysed by branched-chain amino acid aminotransferase: Bcat.
- L-Glutamate <=> L-Glutamyl-tRNA(Glu). tRNA(Glu) + L-Glutamate + ATP <=> L-Glutamyl-tRNA(Glu) + Diphosphate + AMP (R05578, EC 6.1.1.17). Catalysed by glutamyl-tRNA synthetase: GluRS-m (110845151); bifunctional glutamyl/prolyl-tRNA synthetase: GluProRS (110842750).
- Riboflavin <=> FMN. ATP + Riboflavin <=> ADP + FMN (R00549, EC 2.7.1.26). Catalysed by riboflavin kinase: Rfk (110858635).
- FMN <=> FAD. ATP + FMN <=> Diphosphate + FAD (R00161, EC 2.7.7.2). Catalysed by FAD synthetase: 110848388.
- 4-Hydroxybenzoate + all-trans-Polyprenyl diphosphate <=> 4-Hydroxy-3-polyprenylbenzoate. all-trans-Polyprenyl diphosphate + 4-Hydroxybenzoate <=> 4-Hydroxy-3-polyprenylbenzoate + Diphosphate (R05000, EC 2.5.1.39). Catalysed by 4-hydroxybenzoate polyprenyltransferase: Coq2 (110846180).
- 2-Methoxy-6-all-trans-polyprenyl-1,4-benzoquinol <=> 5-Methoxy-2-methyl-3-(all-trans-polyprenyl)benzene-1,4-diol. S-Adenosyl-L-methionine + 2-Methoxy-6-all-trans-polyprenyl-1,4-benzoquinol <=> S-Adenosyl-L-homocysteine + 5-Methoxy-2-methyl-3-(all-trans-polyprenyl)benzene-1,4-diol (R09737, EC 2.1.1.201). Catalysed by 2-methoxy-6-polyprenyl-1,4-benzoquinol methylase: Coq5 (110855815).
- 5-Methoxy-2-methyl-3-(all-trans-polyprenyl)benzene-1,4-diol <=> 3-Demethylubiquinol. 5-Methoxy-2-methyl-3-(all-trans-polyprenyl)benzene-1,4-diol + Reduced acceptor + Oxygen <=> 3-Demethylubiquinol + Acceptor + H2O (R12067, EC 1.14.99.60). Catalysed by 3-demethoxyubiquinol 3-hydroxylase: Coq7 (110859823).
- D-Fructose 6-phosphate <=> D-Mannose 6-phosphate. D-Mannose 6-phosphate <=> D-Fructose 6-phosphate (R00772, EC 5.3.1.8). Catalysed by mannose-6-phosphate isomerase: Mpi (110856170).
- D-Mannose 6-phosphate <=> D-Mannose 1-phosphate (R01818, EC 5.4.2.8). Catalysed by phosphomannomutase: Pmm2 (110863101).
- D-Mannose 1-phosphate <=> GDP-mannose. GTP + D-Mannose 1-phosphate <=> Diphosphate + GDP-mannose (R00885, EC 2.7.7.13). Catalysed by mannose-1-phosphate guanylyltransferase: Gmppa (110847882), Gmppb (110860432).
- delta-(L-2-Aminoadipyl)-L-cysteinyl-D-valine <=> Isopenicillin N. delta-(L-2-Aminoadipyl)-L-cysteinyl-D-valine + Oxygen <=> Isopenicillin N + 2 H2O (R04872, EC 1.21.3.1). Catalysed by isopenicillin-N synthase: 110843583.
- L-Methionine <=> S-Adenosyl-L-methionine. Orthophosphate + Diphosphate + S-Adenosyl-L-methionine <=> ATP + L-Methionine + H2O (R00177, EC 2.5.1.6). Catalysed by S-adenosylmethionine synthetase: Sam-S (110845182).
- meso-2,6-Diaminoheptanedioate <=> L-Lysine. meso-2,6-Diaminoheptanedioate <=> L-Lysine + CO2 (R00451, EC 4.1.1.20). Catalysed by diaminopimelate decarboxylase: 110849184.
- Phosphoenolpyruvate + D-Erythrose 4-phosphate <=> 2-Dehydro-3-deoxy-D-arabino-heptonate 7-phosphate. Phosphoenolpyruvate + D-Erythrose 4-phosphate + H2O <=> 2-Dehydro-3-deoxy-D-arabino-heptonate 7-phosphate + Orthophosphate (R01826, EC 2.5.1.54). Catalysed by 3-deoxy-7-phosphoheptulonate synthase: 110862895.
- Phosphoenolpyruvate <=> 3-Phosphonopyruvate (R00661, EC 5.4.2.9). Catalysed by phosphoenolpyruvate phosphomutase: 110846421.
- 3-Phosphonopyruvate <=> Phosphonoacetaldehyde. 3-Phosphonopyruvate <=> Phosphonoacetaldehyde + CO2 (R04053, EC 4.1.1.82). Catalysed by phosphonopyruvate decarboxylase: 110847575.
- L-Tryptophan <=> Tryptamine. L-Tryptophan <=> Tryptamine + CO2 (R00685, EC 4.1.1.105, 4.1.1.28). Catalysed by aromatic-L-amino-acid/L-tryptophan decarboxylase: 110847999, 110857513.
- Amylose <=> Starch (R02110, EC 2.4.1.18). Catalysed by 1,4-alpha-glucan branching enzyme: AGBE (110858048).
- Ammonia <=> L-Glutamine. ATP + L-Glutamate + Ammonia <=> ADP + Orthophosphate + L-Glutamine (R00253, EC 6.3.1.2). Catalysed by glutamine synthetase: 110845980, 110859044.
- L-Glutamine <=> Carbamoyl phosphate. 2 ATP + L-Glutamine + HCO3- + H2O <=> 2 ADP + Orthophosphate + L-Glutamate + Carbamoyl phosphate (R00575, EC 6.3.5.5). Catalysed by carbamoyl-phosphate synthase / aspartate carbamoyltransferase / dihydroorotase: rudimentary (110863058).
- Carbamoyl phosphate <=> L-Citrulline. Carbamoyl phosphate + L-Ornithine <=> Orthophosphate + L-Citrulline (R01398, EC 2.1.3.3). Catalysed by ornithine carbamoyltransferase: 110854421.
- L-Aspartate <=> beta-Alanine. L-Aspartate <=> beta-Alanine + CO2 (R00489, EC 4.1.1.11, 4.1.1.15). Catalysed by glutamate decarboxylase: 110848148, 110848161; sulfinoalanine decarboxylase / aspartate 1-decarboxylase: black (110843038).
- Phenylpyruvate <=> L-Phenylalanine. L-Phenylalanine + 2-Oxoglutarate <=> Phenylpyruvate + L-Glutamate (R00694, EC 2.6.1.1, 2.6.1.5). Catalysed by tyrosine aminotransferase: 110847676, 110855229; aspartate aminotransferase, cytoplasmic: Got1 (110860549); aspartate aminotransferase, mitochondrial: Got2 (110858461).
- O-Acetyl-L-serine + Hydrogen sulfide <=> L-Cysteine. O-Acetyl-L-serine + Hydrogen sulfide <=> L-Cysteine + Acetate (R00897, EC 2.5.1.47). Catalysed by cysteine synthase: 110858002.
- 24-Methylenecholesterol <=> 24-epi-Campesterol. 24-Methylenecholesterol + NADPH + H+ <=> 24-epi-Campesterol + NADP+ (R11096, EC 1.3.1.-). Catalysed by Delta24-sterol reductase: 110847379, 110848960, 110850479, 110851903, 110854895, 110855958, 110856153, 110857708, 110857900, 110860754, 110861125, 110861204, 110861284.
- trans,trans-Farnesyl diphosphate <=> ditrans,polycis-Polyprenyl diphosphate. trans,trans-Farnesyl diphosphate + n Isopentenyl diphosphate <=> ditrans,polycis-Polyprenyl diphosphate + n Diphosphate (R05556, EC 2.5.1.87). Catalysed by ditrans,polycis-polyprenyl diphosphate synthase: 110843217, 110843220, 110844943, 110848882, 110849724, 110849864, 110849903, 110850123, 110850124, 110854597, 110855456, 110859054, 110861231, 110861702, 110862770, 110863508; dehydrodolichyl diphosphate syntase complex subunit NUS1: Tango14 (110859305).
- trans,trans-Farnesyl diphosphate <=> all-trans-Decaprenyl diphosphate. trans,trans-Farnesyl diphosphate + 7 Isopentenyl diphosphate <=> all-trans-Decaprenyl diphosphate + 7 Diphosphate (R09249, EC 2.5.1.91). Catalysed by decaprenyl-diphosphate synthase subunit 1: qless (110852087); decaprenyl-diphosphate synthase subunit 2: Pdss2 (110854301).
- trans,trans-Farnesyl diphosphate <=> S-Farnesyl protein. trans,trans-Farnesyl diphosphate + Protein-cysteine <=> S-Farnesyl protein + Diphosphate (R09844, EC 2.5.1.58). Catalysed by protein farnesyltransferase subunit beta: Fntb (110845875); protein farnesyltransferase/geranylgeranyltransferase type-1 subunit alpha: Fnta (110856750).
- S-Farnesyl protein <=> Protein C-terminal S-farnesyl-L-cysteine. S-Farnesyl protein + H2O <=> Protein C-terminal S-farnesyl-L-cysteine + Peptide (R09845, EC 3.4.24.84). Catalysed by STE24 endopeptidase: 110846748, 110849098, 110853987; intramembrane prenyl-peptidase: Sras (110844992).
- Protein C-terminal S-farnesyl-L-cysteine <=> Protein C-terminal S-farnesyl-L-cysteine methyl ester. S-Adenosyl-L-methionine + Protein C-terminal S-farnesyl-L-cysteine <=> S-Adenosyl-L-homocysteine + Protein C-terminal S-farnesyl-L-cysteine methyl ester (R04496, EC 2.1.1.100). Catalysed by protein-S-isoprenylcysteine O-methyltransferase: ste14 (110846976).
- Farnesylcysteine <=> 2-trans,6-trans-Farnesal. Farnesylcysteine + Oxygen + H2O <=> 2-trans,6-trans-Farnesal + L-Cysteine + Hydrogen peroxide (R09562, EC 1.8.3.5, 1.8.3.6). Catalysed by prenylcysteine oxidase / farnesylcysteine lyase: 110846125.
- Zymosterol <=> 5alpha-Cholest-8-en-3beta-ol. Zymosterol + NADPH + H+ <=> 5alpha-Cholest-8-en-3beta-ol + NADP+ (R07498, EC 1.3.1.72). Catalysed by Delta24-sterol reductase: 110847379, 110848960, 110850479, 110851903, 110854895, 110855958, 110856153, 110857708, 110857900, 110860754, 110861125, 110861204, 110861284.
- Acyl-carrier protein + Malonyl-CoA <=> Malonyl-[acyl-carrier protein]. Malonyl-CoA + Acyl-carrier protein <=> CoA + Malonyl-[acyl-carrier protein] (R01626, EC 2.3.1.39). Catalysed by [acyl-carrier-protein] S-malonyltransferase: 110862639.
- Acetyl-CoA + Oxaloacetate <=> Citrate. ATP + Citrate + CoA <=> ADP + Orthophosphate + Acetyl-CoA + Oxaloacetate (R00352, EC 2.3.3.8). Catalysed by ATP citrate (pro-S)-lyase: ATPCL (110847723).
- Acetyl-CoA <=> Malonyl-CoA. ATP + Acetyl-CoA + HCO3- <=> ADP + Orthophosphate + Malonyl-CoA (R00742, EC 6.4.1.2). Catalysed by acetyl-CoA carboxylase / biotin carboxylase 1: ACC (110850598).
- Acetaldehyde <=> Acetate. Acetaldehyde + NAD+ + H2O <=> Acetate + NADH + H+ (R00710, EC 1.2.1.3). Catalysed by aldehyde dehydrogenase (NAD+): Aldh (110848255), 110855964, 110862347, 110863339; aldehyde dehydrogenase family 7 member A1: Aldh7A1 (110857963).
- Acetate <=> Acetyl-CoA. ATP + Acetate + CoA <=> AMP + Diphosphate + Acetyl-CoA (R00235, EC 6.2.1.1). Catalysed by acetyl-CoA synthetase: 110844675, AcCoAS (110853519).
- Propanoyl-CoA + Acetyl-CoA <=> 2-Methylacetoacetyl-CoA. Propanoyl-CoA + Acetyl-CoA <=> CoA + 2-Methylacetoacetyl-CoA (R00927, EC 2.3.1.16). Catalysed by acetyl-CoA acyltransferase 2: 110860027, 110860110; acetyl-CoA acyltransferase: Mtpbeta.
- trans-Cinnamate <=> Cinnamoyl-CoA. ATP + trans-Cinnamate + CoA <=> AMP + Diphosphate + Cinnamoyl-CoA (R02255, EC 6.2.1.12). Catalysed by 4-coumarate--CoA ligase: 110842169, 110844323, 110845222, 110849591, 110850424, 110858323, 110858324, 110858455, 110858543, 110858582, 110859824, 110860508.
- Acetaldehyde <=> Acetate. Acetaldehyde + NADP+ + H2O <=> Acetate + NADPH + H+ (R00711, EC 1.2.1.5). Catalysed by aldehyde dehydrogenase (NAD(P)+): 110852080, 110852251.
- Very-long-chain acyl-CoA + Malonyl-CoA <=> Very-long-chain 3-oxoacyl-CoA. Very-long-chain acyl-CoA + Malonyl-CoA <=> Very-long-chain 3-oxoacyl-CoA + CO2 + CoA (R10825, EC 2.3.1.199). Catalysed by elongation of very long chain fatty acids protein 6: 110841619, 110842090, 110842145, 110842476, 110843637, 110843789, 110844450, 110844515, 110844877, 110849220, 110849691, 110852445, 110853580, 110853989, 110854120, 110854121, 110854868, 110854875, 110855508, 110855552, 110855644, 110856290, 110856468, 110858320, 110858321, 110858369, 110858389, 110858393, 110858414, 110858503, 110858538, 110858539, 110861265, 110861349, 110862035, 110863449, 110863564; elongation of very long chain fatty acids protein 4: 110841943, 110851042; elongation of very long chain fatty acids protein 7: 110859935.
- Malonyl-CoA <=> Dodecanoyl-[acyl-carrier protein]. Malonyl-CoA + Acetyl-CoA <=> Dodecanoyl-[acyl-carrier protein] (R11671). Catalysed by [acyl-carrier-protein] S-malonyltransferase: 110862639.
- 4-Hydroxybenzoate + all-trans-Nonaprenyl diphosphate <=> 3-Nonaprenyl-4-hydroxybenzoate. all-trans-Nonaprenyl diphosphate + 4-Hydroxybenzoate <=> Diphosphate + 3-Nonaprenyl-4-hydroxybenzoate (R07273, EC 2.5.1.39). Catalysed by 4-hydroxybenzoate polyprenyltransferase: Coq2.
- L-Aspartate <=> Oxaloacetate. L-Aspartate + 2-Oxoglutarate <=> Oxaloacetate + L-Glutamate (R00355, EC 2.6.1.1). Catalysed by aspartate aminotransferase, cytoplasmic: Got1; aspartate aminotransferase, mitochondrial: Got2.
- Pyruvate <=> Phosphoenolpyruvate. ATP + Pyruvate <=> ADP + Phosphoenolpyruvate (R00200, EC 2.7.1.40). Catalysed by pyruvate kinase: 110848777.
- Pyruvate <=> Acetyl-CoA. Pyruvate + CoA + NAD+ <=> Acetyl-CoA + CO2 + NADH + H+ (R00209, EC 1.2.1.104). Catalysed by pyruvate dehydrogenase E1 component subunit alpha: 110842673; pyruvate dehydrogenase E1 component subunit beta: Pdhb (110859248); dihydrolipoyl dehydrogenase: 110853637; pyruvate dehydrogenase E2 component (dihydrolipoyllysine-residue acetyltransferase): muc (110845440).
- Oxaloacetate <=> Phosphoenolpyruvate. GTP + Oxaloacetate <=> GDP + Phosphoenolpyruvate + CO2 (R00431, EC 4.1.1.32). Catalysed by phosphoenolpyruvate carboxykinase (GTP): 110847440.
- Oxaloacetate <=> Phosphoenolpyruvate. ITP + Oxaloacetate <=> IDP + Phosphoenolpyruvate + CO2 (R00726, EC 4.1.1.32). Catalysed by phosphoenolpyruvate carboxykinase (GTP): 110847440.
- Caffeate <=> Caffeoyl-CoA. ATP + Caffeate + CoA <=> AMP + Diphosphate + Caffeoyl-CoA (R01943, EC 6.2.1.12). Catalysed by 4-coumarate--CoA ligase: 110842169, 110844323, 110845222, 110849591, 110850424, 110858323, 110858324, 110858455, 110858543, 110858582, 110859824, 110860508.
- Ferulate <=> Feruloyl-CoA. ATP + Ferulate + CoA <=> AMP + Diphosphate + Feruloyl-CoA (R02194, EC 6.2.1.12). Catalysed by 4-coumarate--CoA ligase: 110842169, 110844323, 110845222, 110849591, 110850424, 110858323, 110858324, 110858455, 110858543, 110858582, 110859824, 110860508.
- Sinapyl alcohol <=> Syringyl lignin (R03919, EC 1.11.1.7). Catalysed by peroxiredoxin 6: 110845679.
- Sinapate <=> Sinapoyl-CoA. ATP + Sinapate + CoA <=> AMP + Diphosphate + Sinapoyl-CoA (R02221, EC 6.2.1.12). Catalysed by 4-coumarate--CoA ligase: 110842169, 110844323, 110845222, 110849591, 110850424, 110858323, 110858324, 110858455, 110858543, 110858582, 110859824, 110860508.
- 5-Hydroxyferulic acid <=> 5-Hydroxyferuloyl-CoA. 5-Hydroxyferulic acid + CoA + ATP <=> 5-Hydroxyferuloyl-CoA + AMP + Diphosphate (R06583, EC 6.2.1.12). Catalysed by 4-coumarate--CoA ligase: 110842169, 110844323, 110845222, 110849591, 110850424, 110858323, 110858324, 110858455, 110858543, 110858582, 110859824, 110860508.
- 3,4-Dihydroxy-L-phenylalanine <=> Dopamine. 3,4-Dihydroxy-L-phenylalanine <=> Dopamine + CO2 (R02080, EC 4.1.1.28). Catalysed by aromatic-L-amino-acid/L-tryptophan decarboxylase: 110847999, 110857513.
- Dopamine <=> 3,4-Dihydroxyphenylacetaldehyde. Dopamine + H2O + Oxygen <=> 3,4-Dihydroxyphenylacetaldehyde + Ammonia + Hydrogen peroxide (R04300, EC 1.4.3.21). Catalysed by primary-amine oxidase: 110842078, 110842576, 110845559, 110845637, 110846525, 110847125, 110850435, 110852156, 110856344, 110856346, 110857450, 110857933, 110860099, 110862383, 110862987.
- L-Tyrosine <=> 3,4-Dihydroxy-L-phenylalanine. L-Tyrosine + Oxygen <=> 3,4-Dihydroxy-L-phenylalanine + H2O (R00731, EC 1.14.18.1). Catalysed by tyrosinase: 110850352.
- L-Tyrosine <=> 3-(4-Hydroxyphenyl)pyruvate. L-Tyrosine + 2-Oxoglutarate <=> 3-(4-Hydroxyphenyl)pyruvate + L-Glutamate (R00734, EC 2.6.1.1, 2.6.1.5). Catalysed by tyrosine aminotransferase: 110847676, 110855229; aspartate aminotransferase, cytoplasmic: Got1; aspartate aminotransferase, mitochondrial: Got2.
- L-Tyrosine <=> Tyramine. L-Tyrosine <=> Tyramine + CO2 (R00736, EC 4.1.1.28). Catalysed by aromatic-L-amino-acid/L-tryptophan decarboxylase: 110847999, 110857513.
- Tyramine <=> Dopamine. Tyramine + Oxygen + NADH + H+ <=> Dopamine + NAD+ + H2O (R02383, EC 1.14.18.1). Catalysed by tyrosinase: 110850352.
- L-Tyrosine <=> 3,4-Dihydroxy-L-phenylalanine. L-Tyrosine + Tetrahydrobiopterin + Oxygen <=> 3,4-Dihydroxy-L-phenylalanine + 4a-Hydroxytetrahydrobiopterin (R07212, EC 1.14.16.2). Catalysed by tyrosine 3-monooxygenase: ple (110862051).
- Coniferyl alcohol <=> Guaiacyl lignin (R02596, EC 1.11.1.7). Catalysed by peroxiredoxin 6: 110845679.
- 4-Coumaryl alcohol <=> p-Hydroxyphenyl lignin (R04007, EC 1.11.1.7). Catalysed by peroxiredoxin 6: 110845679.
- Dimethylallyl diphosphate <=> tRNA containing 6-isopentenyladenosine. Dimethylallyl diphosphate + tRNA adenine <=> Diphosphate + tRNA containing 6-isopentenyladenosine (R01122, EC 2.5.1.75). Catalysed by tRNA dimethylallyltransferase: 110846257.
- Menaquinol <=> 2,3-Epoxymenaquinone. 2,3-Epoxymenaquinone + Gla protein + H2O <=> Menaquinol + Gla protein precursor + CO2 + Oxygen (R09991, EC 4.1.1.90). Catalysed by vitamin K-dependent gamma-carboxylase: 110841759.
- Menaquinone <=> 2,3-Epoxymenaquinone. 2,3-Epoxymenaquinone + Dithiothreitol <=> Menaquinone + Oxidized dithiothreitol + H2O (R09992, EC 1.17.4.4). Catalysed by vitamin-K-epoxide reductase (warfarin-sensitive): Vkor (110856806).
- Phylloquinone <=> Vitamin K1 epoxide. Phylloquinone + Oxidized dithiothreitol + H2O <=> Vitamin K1 epoxide + Dithiothreitol (R03511, EC 1.17.4.4). Catalysed by vitamin-K-epoxide reductase (warfarin-sensitive): Vkor.
- Phylloquinol <=> Vitamin K1 epoxide. Gla protein + Vitamin K1 epoxide + H2O <=> Gla protein precursor + Phylloquinol + CO2 + Oxygen (R05144, EC 4.1.1.90). Catalysed by vitamin K-dependent gamma-carboxylase: 110841759.
- L-Histidine <=> Histamine. L-Histidine <=> Histamine + CO2 (R01167, EC 4.1.1.22). Catalysed by histidine decarboxylase: Hdc (110842279).
- 2-Oxoglutarate <=> Succinyl-CoA. 2-Oxoglutarate + CoA + NAD+ <=> Succinyl-CoA + CO2 + NADH + H+ (R08549, EC 1.2.1.105). Catalysed by 2-oxoglutarate dehydrogenase E1 component: Nc73EF (110842605); dihydrolipoyl dehydrogenase: 110853637; 2-oxoglutarate dehydrogenase E2 component (dihydrolipoamide succinyltransferase): 110859198.
- L-Glutamate <=> L-Glutamyl 5-phosphate. ATP + L-Glutamate <=> ADP + L-Glutamyl 5-phosphate (R00239, EC 2.7.2.11). Catalysed by delta-1-pyrroline-5-carboxylate synthetase: P5CS (110856701).
- Uroporphyrinogen I <=> Coproporphyrinogen I. Uroporphyrinogen I <=> Coproporphyrinogen I + 4 CO2 (R04972, EC 4.1.1.37). Catalysed by uroporphyrinogen decarboxylase: Urod.
- Coproporphyrinogen III <=> Coproporphyrin III. Coproporphyrinogen III + 3 Oxygen <=> Coproporphyrin III + 3 Hydrogen peroxide (R04178, EC 1.3.3.15). Catalysed by protoporphyrinogen/coproporphyrinogen III oxidase: Ppox.
- Heme <=> Biliverdin. Heme + 3 [Reduced NADPH---hemoprotein reductase] + 3 Oxygen <=> Biliverdin + CO + Fe2+ + 3 [Oxidized NADPH---hemoprotein reductase] + 3 H2O (R00311, EC 1.14.14.18). Catalysed by heme oxygenase 2: Ho (110851554).
- Heme <=> Heme O. Heme + H2O + trans,trans-Farnesyl diphosphate <=> Heme O + Diphosphate (R07411, EC 2.5.1.141). Catalysed by heme o synthase: Cox10 (110852980).
- Heme O <=> Heme A. Heme O + H2O + 2 Acceptor <=> Heme A + 2 Reduced acceptor (R07412, EC 1.17.99.9). Catalysed by heme a synthase: 110856725.
- 3-Phospho-D-glycerate <=> 3-Phospho-D-glyceroyl phosphate. ATP + 3-Phospho-D-glycerate <=> ADP + 3-Phospho-D-glyceroyl phosphate (R01512, EC 2.7.2.3). Catalysed by phosphoglycerate kinase: 110842641.
- 3-Phospho-D-glycerate <=> 3-Phosphonooxypyruvate. 3-Phospho-D-glycerate + NAD+ <=> 3-Phosphonooxypyruvate + NADH + H+ (R01513, EC 1.1.1.95). Catalysed by D-3-phosphoglycerate dehydrogenase / 2-oxoglutarate reductase: 110845456.
- L-Serine <=> Pyruvate. L-Serine <=> Pyruvate + Ammonia (R00220, EC 4.3.1.17, 4.3.1.19). Catalysed by L-serine/L-threonine ammonia-lyase: 110844977, 110853045, 110857575.
- L-Serine <=> O-Phospho-L-serine. O-Phospho-L-serine + H2O <=> L-Serine + Orthophosphate (R00582, EC 3.1.3.3). Catalysed by phosphoserine phosphatase: aay (110842871).
- O-Phospho-L-serine <=> 3-Phosphonooxypyruvate. O-Phospho-L-serine + 2-Oxoglutarate <=> 3-Phosphonooxypyruvate + L-Glutamate (R04173, EC 2.6.1.52). Catalysed by phosphoserine aminotransferase: 110853849.
- L-Serine <=> L-Cysteine. L-Serine + Hydrogen sulfide <=> L-Cysteine + H2O (R00891, EC 4.2.1.22). Catalysed by cystathionine beta-synthase: 110842873, 110842983, 110849067.
- L-Serine <=> L-Cystathionine. L-Serine + L-Homocysteine <=> L-Cystathionine + H2O (R01290, EC 4.2.1.22). Catalysed by cystathionine beta-synthase: 110842873, 110842983, 110849067.
- L-Cystathionine <=> L-Cysteine. L-Cystathionine + H2O <=> L-Cysteine + Ammonia + 2-Oxobutanoate (R01001, EC 4.4.1.1). Catalysed by cystathionine gamma-lyase: 110845886, 110853951, 110861059, 110862193.
- L-Cystathionine <=> L-Homocysteine. L-Cystathionine + H2O <=> L-Homocysteine + Ammonia + Pyruvate (R01286, EC 4.4.1.13). Catalysed by kynurenine---oxoglutarate transaminase / cysteine-S-conjugate beta-lyase / glutamine---phenylpyruvate transaminase: 110851920, 110852399, 110852512.
- L-Homocysteine <=> L-Methionine. 5-Methyltetrahydrofolate + L-Homocysteine <=> Tetrahydrofolate + L-Methionine (R00946, EC 2.1.1.13). Catalysed by 5-methyltetrahydrofolate--homocysteine methyltransferase: 110852023.
- 2-Oxo-5-methylthiopentanoic acid <=> Homomethionine. 2-Oxo-5-methylthiopentanoic acid + L-Amino acid <=> Homomethionine + 2-Oxo acid (R08622, EC 2.6.1.-). Catalysed by branched-chain amino acid aminotransferase: Bcat.
- L-Homocysteine <=> L-Methionine. S-Methyl-L-methionine + L-Homocysteine <=> 2 L-Methionine (R11063, EC 2.1.1.10). Catalysed by homocysteine S-methyltransferase: 110849668.
- D-Glycerate <=> 2-Phospho-D-glycerate. D-Glycerate + ATP <=> 2-Phospho-D-glycerate + ADP (R08572, EC 2.7.1.165). Catalysed by glycerate 2-kinase: 110846820.
- 2-Phospho-D-glycerate <=> Phosphoenolpyruvate. 2-Phospho-D-glycerate <=> Phosphoenolpyruvate + H2O (R00658, EC 4.2.1.11). Catalysed by enolase 1/2/3: Eno (110861505).
- 2-Phospho-D-glycerate <=> 3-Phospho-D-glycerate (R01518, EC 5.4.2.11). Catalysed by 2,3-bisphosphoglycerate-dependent phosphoglycerate mutase: 110855591, 110857170.
- Ammonia <=> L-Glutamine. L-Glutamine + H2O <=> L-Glutamate + Ammonia (R00256, EC 3.5.1.2, 6.3.5.5). Catalysed by glutaminase: GLS (110847158), 110853748; carbamoyl-phosphate synthase / aspartate carbamoyltransferase / dihydroorotase: rudimentary.
- L-Proline <=> (S)-1-Pyrroline-5-carboxylate. L-Proline + NAD+ <=> (S)-1-Pyrroline-5-carboxylate + NADH + H+ (R01248, EC 1.5.1.2). Catalysed by pyrroline-5-carboxylate reductase: 110861937.
- L-Proline <=> (S)-1-Pyrroline-5-carboxylate. L-Proline + NADP+ <=> (S)-1-Pyrroline-5-carboxylate + NADPH + H+ (R01251, EC 1.5.1.2). Catalysed by pyrroline-5-carboxylate reductase: 110861937.
- L-Proline <=> (S)-1-Pyrroline-5-carboxylate. L-Proline + Quinone <=> (S)-1-Pyrroline-5-carboxylate + Hydroquinone (R01253, EC 1.5.5.2). Catalysed by proline dehydrogenase: 110849055, 110850722.
- ATP + Glycerol <=> ADP + sn-Glycerol 3-phosphate (R00847, EC 2.7.1.30). Catalysed by glycerol kinase: 110844329, 110849441, 110856477, 110857517, 110862825.
- ADP <=> ATP. ATP + H2O <=> ADP + Orthophosphate (R00086, EC 3.6.1.5). Catalysed by apyrase: 110845793.
- ATP + 1-Acylglycerol <=> ADP + 1-Acyl-sn-glycerol 3-phosphate (R02757, EC 2.7.1.94). Catalysed by acylglycerol kinase: Mulk (110846313).
- Links 1-Acylglycerol and Glycerol. 1-Acylglycerol + H2O <=> Glycerol + Fatty acid (R01351, EC 3.1.1.23). Catalysed by abhydrolase domain-containing protein 16A: 110862851.
- Links D-Glyceraldehyde and D-Glycerate. D-Glyceraldehyde + NAD+ + H2O <=> D-Glycerate + NADH + H+ (R01752, EC 1.2.1.3). Catalysed by aldehyde dehydrogenase (NAD+): Aldh, 110855964, 110862347, 110863339; aldehyde dehydrogenase family 7 member A1: Aldh7A1.
- Links Triacylglycerol and 1,2-Diacyl-sn-glycerol. Triacylglycerol + H2O <=> 1,2-Diacyl-sn-glycerol + Fatty acid (R02250, EC 3.1.1.3). Catalysed by bile salt-stimulated lipase: 110858581, 110858591; pancreatic triacylglycerol lipase: 110847001, 110851827, 110857212, 110857811, 110858109, 110858127, 110861609; pancreatic lipase-related protein 2: 110863588; patatin-like phospholipase domain-containing protein 2: 110857045.
- 1,2-Diacyl-sn-glycerol <=> Phosphatidate. Phosphatidate + H2O <=> 1,2-Diacyl-sn-glycerol + Orthophosphate (R02239, EC 3.1.3.4). Catalysed by phospholipid phosphatase: 110847799, 110859793; phosphatidate phosphatase LPIN: Lpin (110847271); diacylglycerol diphosphate phosphatase / phosphatidate phosphatase: 110862715, 110862726.

Name of this pathway: Biosynthesis of secondary metabolites - Folsomia candida
KEGG pathway fcd01110
Class: Pathway map
